Beta-alanine metabolism in Bacillus atrophaeus ATCC 9372 2
Subsystem of AGORA2 Bacillus atrophaeus ATCC 9372 2, a genome-scale metabolic model of Bacillus atrophaeus ATCC 9372 2, version 2.01. It holds 9 reactions and 21 genes.

1. 3-Hydroxyisobutyryl-Coenzyme A Hydrolase, EC 3.1.2.4
   3-hydroxypropanoyl-CoA(4-) + H2O => 3-hydroxypropionate + CoA + H+  (cytosol)
   Genes: BATR722_RS18315 or BATR722_RS18310 or WP_003327702.1

2. Aminobutyraldehyde Dehydrogenase, EC 1.2.1.-, 1.2.1.19, 1.2.1.3
   4-Aminobutanal + H2O + NAD+ => 4-Aminobutanoate + 2 H+ + NADH  (cytosol)
   Genes: (BATR722_RS14080 or WP_003326441.1 or BATR722_RS00425 or WP_003327962.1 or WP_003328354.1 or WP_003326192.1 or BATR722_RS10635 or BATR722_RS10340) or (BATR722_RS01770 or WP_003328886.1)

3. 4-Aminobutyraldehyde:nad[c]+ oxidoreductase, EC 1.2.1.3
   4-Aminobutanal + H2O + NADP+ <=> 4-Aminobutanoate + 2 H+ + NADPH  (cytosol)
   Genes: BATR722_RS10635 or BATR722_RS10340 or WP_003328354.1 or WP_003326192.1 or WP_003327962.1 or BATR722_RS00425 or BATR722_RS14080 or WP_003326441.1

4. Aspartate 1-Decarboxylase, EC 4.1.1.11, 4.1.1.15
   L-aspartate + H+ => beta-alanine + CO2  (cytosol)
   Genes: 723892.3.1526.peg

5. B-alanine-pyruvate aminotransferase, EC 2.6.1.18
   beta-alanine + Pyruvate <=> L-alanine + 3-oxopropanoate  (cytosol)
   Genes: WP_003327785.1

6. N-(D-1-carboxyethyl)-beta-alanine:NAD+ oxidoreductase(beta-alanine-forming)
   beta-Alanopine + H2O + NAD+ <=> beta-alanine + H+ + NADH + Pyruvate  (cytosol)
   Genes: BATR722_RS11020 or WP_003325705.1

7. N-Acetyl-beta-alanine amidohydrolase
   H2O + N-Acetyl-beta-alanine <=> Acetate + beta-alanine  (cytosol)
   Genes: WP_003326767.1 or BATR722_RS04680

8. beta-Alanyl-CoA cmmonia-lyase
   beta-Alanyl-CoA <=> H+ + Ammonium + acryloyl-CoA(4-)  (cytosol)
   Genes: BATR722_RS15485 or WP_003325089.1

9. Beta-Aminopropion Aldehyde:NAD+ Oxidoreductase
   beta-Aminopropion aldehyde + H2O + NAD+ => beta-alanine + 2 H+ + NADH  (cytosol)
   Genes: WP_003328354.1 or WP_003326192.1 or BATR722_RS10635 or BATR722_RS10340 or BATR722_RS14080 or WP_003326441.1 or WP_003327962.1 or BATR722_RS00425

Genes: BATR722_RS18315, BATR722_RS18310, WP_003327702.1, BATR722_RS14080, WP_003326441.1, BATR722_RS00425, WP_003327962.1, WP_003328354.1, WP_003326192.1, BATR722_RS10635, BATR722_RS10340, BATR722_RS01770, WP_003328886.1, WP_003327785.1, 723892.3.1526.peg, BATR722_RS15485, WP_003325089.1, BATR722_RS11020, WP_003325705.1, WP_003326767.1, BATR722_RS04680